Propanoate metabolism in Enterococcus faecalis B1874
Subsystem of AGORA2 Enterococcus faecalis B1874, a genome-scale metabolic model of Enterococcus faecalis B1874, version 2.01. It holds 4 reactions and 4 genes.

1. Acetoacetyl Coenzyme A:Acetate Coa-Transferase, EC 6.2.1.16
   Acetoacetate + ATP + CoA => Acetoacetyl-CoA + AMP + Diphosphate  (cytosol)
   Genes: unknown gene and S9O_RS06475

2. 2-Oxobutanoate formate lyase, EC 2.3.1.54
   2-Oxobutanoate + CoA => Formate + Propanoyl-CoA  (cytosol)
   Genes: S9O_RS11995

3. Phosphate acetyltransferase, EC 2.3.1.8
   phosphate + Propanoyl-CoA => CoA + Propanoyl phosphate  (cytosol)
   Genes: S9O_RS08710

4. Propionate kinase, EC 2.7.2.1
   ADP + Propanoyl phosphate <=> ATP + Propionate  (cytosol)
   Genes: S9O_RS13725

Genes: S9O_RS06475, S9O_RS11995, S9O_RS13725, S9O_RS08710